Aromatic Compounds Degradation, B Ketoadipate pathway in Glutamicibacter arilaitensis KLBMP 5180
Subsystem of EMBL GEMs Glutamicibacter arilaitensis KLBMP 5180, a genome-scale metabolic model of Glutamicibacter arilaitensis KLBMP 5180. It holds 9 reactions and 11 genes.
The model file names no subsystems; reactions are grouped by the subsystem or pathway that their identifiers have in BiGG, VMH, KEGG or MetaCyc, so a group may be only a fragment of its pathway.

1. 4 hydroxybenzoate NADPHoxygen oxidoreductase  3 hydroxylating (4HBHYOX), EC 1.14.13.33
   4-Hydroxybenzoate + H+ + NADPH + O2 -> H2O + NADP+ + 3,4-Dihydroxybenzoate  (cytosol)
   Genes: WP_060700532.1

2. Protocatechuate 3 4 dioxygenase (PCADYOX), EC 1.13.11.3
   O2 + 3,4-Dihydroxybenzoate -> 2 H+ + Cis,cis-Butadiene-1,2,4-tricarboxylate  (cytosol)
   Genes: WP_060700530.1 and WP_060700531.1

3. MUCCY kt (MUCCY_kt), EC 5.5.1.2
   H+ + Cis,cis-Butadiene-1,2,4-tricarboxylate -> 4-Carboxymuconolactone  (cytosol)
   Genes: WP_060700529.1

4. 4CMLCL kt (4CMLCL_kt), EC 4.1.1.44
   H+ + 4-Carboxymuconolactone -> CO2 + 5-Oxo-4,5-dihydrofuran-2-acetate  (cytosol)
   Genes: WP_060700527.1

5. 3-oxoadipate enol-lactone hydrolase (OXOAEL), EC 3.1.1.24
   H2O + 5-Oxo-4,5-dihydrofuran-2-acetate -> H+ + 3-Oxoadipate  (cytosol)
   Genes: WP_060700528.1 or WP_060702084.1

6. 3-oxoadipate CoA-transferase (3OADPCOAT), EC 2.8.3.6
   Succinyl-CoA + 3-Oxoadipate -> 3-Oxoadipyl-CoA + Succinate  (cytosol)
   Genes: WP_060700536.1 and WP_060700537.1

7. Benzoate 1,2-dioxygenase (BZ12DOX), EC 1.14.12.10
   H+ + NADH + O2 + Benzoate -> NAD+ + Cis-1,2-Dihydroxycyclohexa-3,5-diene-1-carboxylate  (cytosol)

8. 1,2-dihydrodihydroxybenzoate dehydrogenase (BZDIOLDH), EC 1.3.1.25
   NAD+ + Cis-1,2-Dihydroxycyclohexa-3,5-diene-1-carboxylate -> CO2 + NADH + Catechol  (cytosol)
   Genes: WP_060702600.1

9. Dehydroshikimate dehydratase (DHSKDH), EC 4.2.1.118
   3-Dehydroshikimate -> H2O + 3,4-Dihydroxybenzoate  (cytosol)
   Genes: WP_060702647.1